# Phosphotransferase system (PTS) - Geobacillus thermoleovorans CCB_US3_UF5
KEGG pathway gte02060
Organism: Geobacillus thermoleovorans CCB_US3_UF5 (Prokaryotes > Bacteria > Bacilli > Geobacillus)
Projected from a reference pathway through KEGG orthologs, so not all of it need apply to this organism.
Only part of this genome's gene assignments is listed here.
Class: Environmental Information Processing > Membrane transport

Interactions and regulation (reference wiring, genes placed by orthology)
  GTCCBUS3UF5_11780 [ptsI] activates GTCCBUS3UF5_11770 [ptsH] by phosphorylation.
  GTCCBUS3UF5_11770 [ptsH] activates GTCCBUS3UF5_38570 [crr], GTCCBUS3UF5_22650 [scrA], the complex of GTCCBUS3UF5_20250 [treB] + GTCCBUS3UF5_38570 [crr], the complex of GTCCBUS3UF5_21680 [celB] + GTCCBUS3UF5_21700 [celA] + GTCCBUS3UF5_21690 [celC], GTCCBUS3UF5_22440 [cmtB]/GTCCBUS3UF5_22470 [mtlA] and GTCCBUS3UF5_11760 [ptsG] by phosphorylation.
  GTCCBUS3UF5_38570 [crr] is linked to D-Glucose 6-phosphate (relation type not given).
  GTCCBUS3UF5_11760 [ptsG] is linked to D-Glucose 6-phosphate (relation type not given).
  GTCCBUS3UF5_38570 [crr] is linked to Maltose 6'-phosphate/D-Glucose 6-phosphate (relation type not given).
  GTCCBUS3UF5_22650 [scrA] is linked to Sucrose 6-phosphate (relation type not given).
  GTCCBUS3UF5_38570 [crr] is linked to Arbutin 6-phosphate/Salicin 6-phosphate/6-Phospho-beta-D-glucosyl-(1,4)-D-glucose (relation type not given).
  GTCCBUS3UF5_38570 [crr] is linked to N-Acetylmuramic acid 6-phosphate (relation type not given).
  The complex of GTCCBUS3UF5_20250 [treB] + GTCCBUS3UF5_38570 [crr] is linked to alpha,alpha'-Trehalose 6-phosphate (relation type not given).
  GTCCBUS3UF5_22440 [cmtB]/GTCCBUS3UF5_22470 [mtlA] is linked to D-Mannitol 1-phosphate (relation type not given).
  The complex of GTCCBUS3UF5_21680 [celB] + GTCCBUS3UF5_21700 [celA] + GTCCBUS3UF5_21690 [celC] is linked to N,N'-Diacetylchitobiose 6'-phosphate/6-Phospho-beta-D-glucosyl-(1,4)-D-glucose (relation type not given).
  GTCCBUS3UF5_11770 [ptsH] activates GTCCBUS3UF5_21430 [fruA] by phosphorylation.
  D-Glucose is linked to GTCCBUS3UF5_38570 [crr] (relation type not given).
  Maltose/D-Glucose is linked to GTCCBUS3UF5_38570 [crr] (relation type not given).
  D-Glucose/D-Glucoside is linked to GTCCBUS3UF5_11760 [ptsG] (relation type not given).
  Sucrose is linked to GTCCBUS3UF5_22650 [scrA] (relation type not given).
  Arbutin/Salicin/Cellobiose is linked to GTCCBUS3UF5_38570 [crr] (relation type not given).
  alpha,alpha-Trehalose is linked to the complex of GTCCBUS3UF5_20250 [treB] + GTCCBUS3UF5_38570 [crr] (relation type not given).
  N-Acetylmuramate is linked to GTCCBUS3UF5_38570 [crr] (relation type not given).
  Mannitol is linked to GTCCBUS3UF5_22440 [cmtB]/GTCCBUS3UF5_22470 [mtlA] (relation type not given).
  Cellobiose/Chitobiose is linked to the complex of GTCCBUS3UF5_21680 [celB] + GTCCBUS3UF5_21700 [celA] + GTCCBUS3UF5_21690 [celC] (relation type not given).

Genes
  GTCCBUS3UF5_21690: Oligo-beta-mannoside-specific phosphotransferase enzyme IIA component [K02759; EC 2.7.1.196, 2.7.1.205]
  GTCCBUS3UF5_21700: Oligo-beta-mannoside-specific phosphotransferase enzyme IIB component [K02760; EC 2.7.1.196, 2.7.1.205]
  GTCCBUS3UF5_21680: Oligo-beta-mannoside permease IIC component [K02761]
  GTCCBUS3UF5_21430: Fructose permease IIC component [K02770; EC 2.7.1.202]
  GTCCBUS3UF5_38570: phosphotransferase enzyme IIA component ypqE [K02777; EC 2.7.1.-]
  GTCCBUS3UF5_11770: hypothetical protein [K02784]
  GTCCBUS3UF5_22440: Mannitol enzyme IIA (PTS system) [K02798; EC 2.7.1.197]
  GTCCBUS3UF5_22470: Mannitol-specific phosphotransferase enzyme IIB component [K02800; EC 2.7.1.197]
  GTCCBUS3UF5_22650: Phosphotransferase system EIIC [K02810; EC 2.7.1.211]
  GTCCBUS3UF5_20250: Trehalose permease IIC component [K02819; EC 2.7.1.201]
  GTCCBUS3UF5_11780: Phosphoenolpyruvate-protein phosphotransferase [K08483; EC 2.7.3.9]
  GTCCBUS3UF5_11760: Glucose-specific phosphotransferase enzyme IIA component [K20118; EC 2.7.1.199]
